Cardiolipin Biosynthesis CL(12:0/21:0/i-22:0/25:0) (SMP0191591)

Organism: Homo sapiens
Category: Metabolite Pathway / Metabolic

Summary:
Cardiolipin (CL) is an important component of the inner mitochondrial membrane where it constitutes about 20% of the total lipid composition. It is essential for the optimal function of numerous enzymes that are involved in mitochondrial energy metabolism (Wikipedia). Cardiolipin biosynthesis occurs mainly in the mitochondria, but there also exists an alternative synthesis route for CDP-diacylglycerol that takes place in the endoplasmic reticulum. This second route may supplement this pathway. All membrane-localized enzymes are coloured dark green in the image. First, dihydroxyacetone phosphate (or glycerone phosphate) from glycolysis is used by the cytosolic enzyme glycerol-3-phosphate dehydrogenase [NAD(+)] to synthesize sn-glycerol 3-phosphate. Second, the mitochondrial outer membrane enzyme glycerol-3-phosphate acyltransferase esterifies an acyl-group to the sn-1 position of sn-glycerol 3-phosphate to form 1-acyl-sn-glycerol 3-phosphate (lysophosphatidic acid or LPA). Third, the enzyme 1-acyl-sn-glycerol-3-phosphate acyltransferase converts LPA into phosphatidic acid (PA or 1,2-diacyl-sn-glycerol 3-phosphate) by esterifying an acyl-group to the sn-2 position of the glycerol backbone. PA is then transferred to the inner mitochondrial membrane to continue cardiolipin synthesis. Fourth, magnesium-dependent phosphatidate cytidylyltransferase catalyzes the conversion of PA into CDP-diacylglycerol. Fifth, CDP-diacylglycerol--glycerol-3-phosphate 3-phosphatidyltransferase synthesizes phosphatidylglycerophosphate (PGP). Sixth, phosphatidylglycerophosphatase and protein-tyrosine phosphatase dephosphorylates PGP to form phosphatidylglycerol (PG). Last, cardiolipin synthase catalyzes the synthesis of cardiolipin by transferring a phosphatidyl group from a second CDP-diacylglycerol to PG. It requires a divalent metal cation cofactor.

References:
PMID 16678169, PMID 21173190, PMID 22409430, PMID 18238778, PMID 24549054, PMID 7772607, PMID 14702039, PMID 17974005